Methylglyoxal Metabolism in Enterococcus faecalis ATCC 29212
Subsystem of Enterococcus faecalis ATCC 29212 (maitevs/proyecto_redes), a genome-scale metabolic model of Enterococcus faecalis ATCC 29212. It holds 3 reactions and 5 genes.
The model file names no subsystems; reactions are grouped by the subsystem or pathway that their identifiers have in BiGG, VMH, KEGG or MetaCyc, so a group may be only a fragment of its pathway.

1. Methylglyoxal Synthase (MGSA), EC 4.2.3.3
   Dihydroxyacetone phosphate => Methylglyoxal + phosphate  (cytosol)
   Genes: BQ6123_RS05365 or WP_002355823.1

2. Lactoylglutathione Lyase (LGTHL), EC 4.4.1.5
   Reduced glutathione + Methylglyoxal => (R)-S-lactoylglutathionate(1-)  (cytosol)
   Genes: WP_002358003.1 or BQ6123_RS00460

3. Hydroxyacylglutathione Hydrolase (GLYOX), EC 3.1.2.6
   H2O + (R)-S-lactoylglutathionate(1-) => Reduced glutathione + H+ + D-lactate  (cytosol)
   Genes: BQ6123_RS09375